Peptoniphilus_6 (cgj-tang/MAMBO_MCMC_run): Reactions with no subsystem (part 2 of 2)
Organism: an organism or community that the file does not name
290 reactions and 177 genes.

reaction | equation | compartment | EC | gene rule | PMID
Lysophospholipase L1 (2-acylglycerophosphoglycerol, n-C14:0) (periplasm) | H2O + 1-Acyl-sn-glycero-3-phosphoglycerol tetradecanoyl <=> H+ + Glycerophosphoglycerol + Myristic acid | cytosol_0 | 3.1.1.5 | kb|g.3379.peg.81 | -
Lysophospholipase L1 (2-acylglycerophosphoglycerol, n-C12:0) (periplasm) | H2O + 1-Acyl-sn-glycero-3-phosphoglycerol dodecanoyl <=> H+ + ddca + Glycerophosphoglycerol | cytosol_0 | 3.1.1.5 | kb|g.3379.peg.81 | -
Lysophospholipase L2 (2-acylglycerophosphoglycerol, n-C12:0) | H2O + 2-Acyl-sn-glycero-3-phosphoglycerol dodecanoyl <=> H+ + ddca + Glycerophosphoglycerol | cytosol_0 | 3.1.1.5 | kb|g.3379.peg.81 | -
Lysophospholipase L2 (2-acylglycerophosphoglycerol, n-C16:1) | H2O + 2-Acyl-sn-glycero-3-phosphoglycerol hexadec-9-enoyl <=> H+ + Glycerophosphoglycerol + hexadecenoate | cytosol_0 | 3.1.1.5 | kb|g.3379.peg.81 | -
Lysophospholipase L2 (2-acylglycerophosphoglycerol, n-C14:0) | H2O + 2-Acyl-sn-glycero-3-phosphoglycerol tetradecanoyl <=> H+ + Glycerophosphoglycerol + Myristic acid | cytosol_0 | 3.1.1.5 | kb|g.3379.peg.81 | -
Fatty acid oxidation (n-C16:1) | 7 H2O + ATP + 7 NAD + 8 CoA + 6 FAD + hexadecenoate => 7 NADH + PPi + AMP + 8 Acetyl-CoA + 6 H+ + 6 FADH2 | cytosol_0 | - | unknown gene | -
Acetyl-CoA:carbon-dioxide ligase (ADP-forming) | Acetyl-CoA + Carboxybiotin-carboxyl-carrier protein => Malonyl-CoA + Holo-[carboxylase] | cytosol_0 | 6.4.1.2 | ((kb|g.3379.peg.473) or (kb|g.3379.peg.272)) and ((kb|g.3379.peg.548) or (kb|g.3379.peg.272)) | -
biotin-carboxyl-carrier-protein:carbon-dioxide ligase (ADP-forming) | ATP + H2CO3 + Holo-[carboxylase] <=> ADP + Phosphate + H+ + Carboxybiotin-carboxyl-carrier protein | cytosol_0 | 6.3.4.14 | (kb|g.3379.peg.100) and (kb|g.3379.peg.234) and (kb|g.3379.peg.565) and (kb|g.3379.peg.565) | -
rxn05938 | CO2 + Acetyl-CoA + H+ + Reducedferredoxin <=> CoA + Pyruvate + Oxidizedferredoxin | cytosol_0 | 1.2.7.1 | kb|g.3379.peg.322 | -
isochorismate:2-oxoglutarate:cyclodienyltransferase(decarboxylating, | CO2 + Pyruvate + SHCHC => 2-Oxoglutarate + H+ + Isochorismate | cytosol_0 | 2.5.1.64, 4.1.1.71, 4.1.3.- | unknown gene | -
4-Hydroxy-L-glutamate:2-oxoglutarate aminotransferase | 2-Oxoglutarate + 4-Hydroxy-L-glutamate <=> L-Glutamate + 4-Hydroxy-2-oxoglutarate | cytosol_0 | 2.6.1.23 | (kb|g.3379.peg.13) or (kb|g.3379.peg.411) or (kb|g.3379.peg.1460) or (kb|g.3379.peg.503) or (kb|g.3379.peg.1378) | -
aminopeptidase | H2O + ala-L-glu-L <=> L-Glutamate + L-Alanine | cytosol_0 | - | (kb|g.3379.peg.1471) or (kb|g.3379.peg.1498) or (kb|g.3379.peg.858) or (kb|g.3379.peg.240) | -
(5-Glutamyl)-peptide:amino-acid 5-glutamyltransferase | L-Glutamate + H+ + L-3-Cyanoalanine => H2O + CO2 + gamma-Glutamyl-3-aminopropiononitrile | cytosol_0 | 2.3.2.2 | kb|g.3379.peg.290 | -
aminopeptidase | H2O + gly-glu-L <=> L-Glutamate + Glycine | cytosol_0 | - | (kb|g.3379.peg.1471) or (kb|g.3379.peg.1498) or (kb|g.3379.peg.858) or (kb|g.3379.peg.240) | -
10-Formyltetrahydrofolate:L-glutamate ligase (ADP-forming) | ATP + L-Glutamate + 10-Formyltetrahydrofolate => ADP + Phosphate + H+ + 10-Formyl-THF-L-glutamate | cytosol_0 | 6.3.2.12, 6.3.2.17 | ((kb|g.3379.peg.1144) or (kb|g.3379.peg.1216) or (kb|g.3379.peg.1482)) and ((kb|g.3379.peg.1144) or (kb|g.3379.peg.1216) or (kb|g.3379.peg.1482)) | -
aminopeptidase | H2O + gly-asp-L <=> Glycine + L-Aspartate | cytosol_0 | 3.4.13.18 | (kb|g.3379.peg.1471) or (kb|g.3379.peg.1498) or (kb|g.3379.peg.858) or (kb|g.3379.peg.240) | -
Gly-Cys aminopeptidase | H2O + Gly-Cys <=> Glycine + L-Cysteine | cytosol_0 | 3.4.11.2 | (kb|g.3379.peg.1471) or (kb|g.3379.peg.1498) or (kb|g.3379.peg.858) or (kb|g.3379.peg.240) | -
aminopeptidase | H2O + gly-asn-L <=> Glycine + L-Asparagine | cytosol_0 | - | (kb|g.3379.peg.1471) or (kb|g.3379.peg.1498) or (kb|g.3379.peg.858) or (kb|g.3379.peg.240) | -
Gly-Leu aminopeptidase | H2O + Gly-Leu <=> Glycine + L-Leucine | cytosol_0 | 3.4.11.2 | (kb|g.3379.peg.1471) or (kb|g.3379.peg.1498) or (kb|g.3379.peg.858) or (kb|g.3379.peg.240) | -
aminopeptidase | H2O + L-alanylglycine <=> Glycine + L-Alanine | cytosol_0 | 3.4.13.18 | (kb|g.3379.peg.1471) or (kb|g.3379.peg.1498) or (kb|g.3379.peg.858) or (kb|g.3379.peg.240) | -
aminopeptidase | H2O + Gly-Gln <=> Glycine + L-Glutamine | cytosol_0 | 3.4.13.18 | (kb|g.3379.peg.1471) or (kb|g.3379.peg.1498) or (kb|g.3379.peg.858) or (kb|g.3379.peg.240) | -
Gly-Phe aminopeptidase | H2O + Gly-Phe <=> Glycine + L-Phenylalanine | cytosol_0 | 3.4.11.2 | (kb|g.3379.peg.1471) or (kb|g.3379.peg.1498) or (kb|g.3379.peg.858) or (kb|g.3379.peg.240) | -
Gly-Try aminopeptidase | H2O + Gly-Tyr <=> Glycine + L-Tyrosine | cytosol_0 | 3.4.11.2 | (kb|g.3379.peg.1471) or (kb|g.3379.peg.1498) or (kb|g.3379.peg.858) or (kb|g.3379.peg.240) | -
aminopeptidase | H2O + Gly-Met <=> Glycine + L-Methionine | cytosol_0 | 3.4.13.18 | (kb|g.3379.peg.1471) or (kb|g.3379.peg.1498) or (kb|g.3379.peg.858) or (kb|g.3379.peg.240) | -
aminopeptidase | H2O + H+ + met-L-ala-L <=> L-Alanine + L-Methionine | cytosol_0 | - | (kb|g.3379.peg.1471) or (kb|g.3379.peg.240) or (kb|g.3379.peg.1498) or (kb|g.3379.peg.858) | -
aminopeptidase | H2O + ala-L-Thr-L <=> L-Alanine + L-Threonine | cytosol_0 | - | (kb|g.3379.peg.1471) or (kb|g.3379.peg.1498) or (kb|g.3379.peg.858) or (kb|g.3379.peg.240) | -
aminopeptidase | H2O + ala-L-asp-L <=> L-Alanine + L-Aspartate | cytosol_0 | 3.4.13.18 | (kb|g.3379.peg.1471) or (kb|g.3379.peg.1498) or (kb|g.3379.peg.858) or (kb|g.3379.peg.240) | -
aminopeptidase | H2O + Ala-His <=> L-Alanine + L-Histidine | cytosol_0 | 3.4.13.18 | (kb|g.3379.peg.1471) or (kb|g.3379.peg.1498) or (kb|g.3379.peg.858) or (kb|g.3379.peg.240) | -
aminopeptidase | H2O + Ala-Gln <=> L-Alanine + L-Glutamine | cytosol_0 | 3.4.13.18 | (kb|g.3379.peg.1471) or (kb|g.3379.peg.1498) or (kb|g.3379.peg.858) or (kb|g.3379.peg.240) | -
thiazole phosphate synthesis | ATP + L-Tyrosine + L-Cysteine + 1-deoxy-D-xylulose5-phosphate => H2O + CO2 + PPi + AMP + L-Alanine + 4-Methyl-5--2-phosphoethyl-thiazole + 4-Hydroxy-benzylalcohol | cytosol_0 | - | unknown genes and ((kb|g.3379.peg.1206) or (kb|g.3379.peg.1345) or (kb|g.3379.peg.1231) or (kb|g.3379.peg.386)) and unknown genes and (kb|g.3379.peg.1118) | -
Phospholipase A2 (phosphatidate, n-C18:0) (periplasm) | H+ + ocdca + 1-octadecanoyl-sn-glycerol 3-phosphate => H2O + 1,2-dioctadecanoyl-sn-glycerol 3-phosphate | cytosol_0 | 3.1.1.4 | unknown gene | -
CDP-diacylglycerol synthetase (n-C18:0) | CTP + 1,2-dioctadecanoyl-sn-glycerol 3-phosphate <=> PPi + CDP-1,2-dioctadecanoylglycerol | cytosol_0 | 2.7.7.41 | kb|g.3379.peg.2 | -
diacylglycerol kinase (n-C18:0) | ATP + 1,2-Diacyl-sn-glycerol dioctadecanoyl <=> ADP + 1,2-dioctadecanoyl-sn-glycerol 3-phosphate | cytosol_0 | 2.7.1.107 | kb|g.3379.peg.1192 | -
Phospholipase A1 (phosphatidylethanolamine, n-C18:0) (periplasm) | H+ + ocdca + 2-Acyl-sn-glycero-3-phosphoethanolamine (n-C18:0) => H2O + phosphatidylethanolamine dioctadecanoyl | cytosol_0 | 3.1.1.32 | unknown gene | -
2-Methylpropanoyl-CoA:oxygen 2,3-oxidoreductase | O2 + 2 Isobutyryl-CoA => 2 H2O + 2 Methacrylyl-CoA | cytosol_0 | 1.3.99.2 | (kb|g.3379.peg.1084) or (kb|g.3379.peg.394) | -
NCAIR synthetase and NCAIR mutase | ATP + H2CO3 + AIR => ADP + Phosphate + H+ + 5'-Phosphoribosyl-4-carboxy-5-aminoimidazole | cytosol_0 | - | (kb|g.3379.peg.505) and unknown gene | -
phosphatidylglycerol phosphate phosphatase (n-C16:0) | H2O + Phosphatidylglycerophosphate dihexadecanoyl => Phosphate + H+ + Phosphatidylglycerol dihexadecanoyl | cytosol_0 | 3.1.3.27 | kb|g.3379.peg.1534 | -
diacylglycerol kinase (n-C16:0) | ATP + 1,2-Diacyl-sn-glycerol dihexadecanoyl <=> ADP + 1,2-dihexadecanoyl-sn-glycerol 3-phosphate | cytosol_0 | 2.7.1.107 | kb|g.3379.peg.1192 | -
CDP-diacylglycerol synthetase (n-C16:0) | CTP + 1,2-dihexadecanoyl-sn-glycerol 3-phosphate <=> PPi + CDP-1,2-dihexadecanoylglycerol | cytosol_0 | 2.7.7.41 | kb|g.3379.peg.2 | -
3-Oxooctodecanoyl-ACP:malonyl-[acyl-carrier-protein] C-acyltransferase (decarboxylating) | H+ + hexadecanoyl-acp + Malonyl-acyl-carrierprotein- => CO2 + ACP + 3-Oxooctodecanoyl-ACP | cytosol_0 | 2.3.1.0 | (kb|g.3379.peg.775) and (kb|g.3379.peg.176) | -
3-Hydroxyoctodecanoyl-ACP:NADP+ oxidoreductase | NADPH + H+ + 3-Oxooctodecanoyl-ACP <=> NADP + 3-Hydroxyoctodecanoyl-ACP | cytosol_0 | 1.1.1.0 | (kb|g.3379.peg.233) or (kb|g.3379.peg.848) or (kb|g.3379.peg.436) or (kb|g.3379.peg.1390) | -
trans-Octodec-2-enoyl-ACP hydro-lyase | 3-Hydroxyoctodecanoyl-ACP <=> H2O + trans-Octodec-2-enoyl-ACP | cytosol_0 | 4.2.1.0 | kb|g.3379.peg.29 | -
diacylglycerol kinase (n-C12:0) | ATP + 1,2-Diacyl-sn-glycerol didodecanoyl <=> ADP + 1,2-didodecanoyl-sn-glycerol 3-phosphate | cytosol_0 | 2.7.1.107 | kb|g.3379.peg.1192 | -
CDP-diacylglycerol synthetase (n-C12:0) | CTP + 1,2-didodecanoyl-sn-glycerol 3-phosphate <=> PPi + CDP-1,2-didodecanoylglycerol | cytosol_0 | 2.7.7.41 | kb|g.3379.peg.2 | -
phosphatidylglycerol phosphate phosphatase (n-C14:1) | H2O + Phosphatidylglycerophosphate ditetradec-7-enoyl => Phosphate + H+ + Phosphatidylglycerol ditetradec-7-enoyl | cytosol_0 | 3.1.3.27 | kb|g.3379.peg.1534 | -
NAD kinase (dTTP) | NAD + TTP <=> NADP + dTDP | cytosol_0 | 2.7.1.23 | kb|g.3379.peg.969 | -
cysteine synthase (Thiosulfate) | H2S2O3 + O-Acetyl-L-serine + trdrd => Acetate + Sulfite + L-Cysteine + trdox | cytosol_0 | 2.5.1.47, 2.5.1.49 | kb|g.3379.peg.843 | -
isotetradecanoyl-Diacylglycerol kinase | ATP + 1,2-Diisotetradecanoyl-sn-glycerol <=> ADP + 1,2-diisotetradecanoyl-sn-glycerol 3-phosphate | cytosol_0 | 2.7.1.107 | kb|g.3379.peg.1192 | -
isotetradecanoyl-phosphatidate cytidylyltransferase | CTP + 1,2-diisotetradecanoyl-sn-glycerol 3-phosphate <=> PPi + CDP-1,2-diisotetradecanoylglycerol | cytosol_0 | 2.7.7.41 | kb|g.3379.peg.2 | -
myristoyl-lipoteichoic acid synthesis (n=24), linked, N-acetylglucosamine substituted | 24 UDP-N-acetylglucosamine + Myristoyllipoteichoic acid (n=24), linked, unsubstituted <=> 24 UDP + Myristoyllipoteichoic acid (n=24), linked, N-acetyl-D-glucosamine | cytosol_0 | 2.7.8.- | kb|g.3379.peg.1226 | -
Lysophospholipase L2 (2-acylglycerophosphoethanolamine, n-C14:1) | H2O + 2-Acyl-sn-glycero-3-phosphoethanolamine tetradec-7-enoyl => H+ + Glycerophosphoethanolamine + tetradecenoate | cytosol_0 | 3.1.1.5 | kb|g.3379.peg.81 | -
phosphatidylglycerol phosphate phosphatase (n-C18:1) | H2O + Phosphatidylglycerophosphate dioctadec-11-enoyl => Phosphate + H+ + Phosphatidylglycerol dioctadec-11-enoyl | cytosol_0 | 3.1.3.27 | kb|g.3379.peg.1534 | -
Protein biosynthesis | => Protein biosynthesis | cytosol_0 | - | ((kb|g.3379.peg.674) or (kb|g.3379.peg.782) or (kb|g.3379.peg.967)) and (kb|g.3379.peg.5) and (kb|g.3379.peg.972) and (kb|g.3379.peg.681) and (kb|g.3379.peg.336) and (kb|g.3379.peg.512) and ((kb|g.3379.peg.1156) or (kb|g.3379.peg.1227)) and (kb|g.3379.peg.312) and (kb|g.3379.peg.68) and (kb|g.3379.peg.962) and (kb|g.3379.peg.417) and (kb|g.3379.peg.228) and (kb|g.3379.peg.697) and (kb|g.3379.peg.964) and (kb|g.3379.peg.369) and unknown gene and (kb|g.3379.peg.1454) and (kb|g.3379.peg.395) and (kb|g.3379.peg.744) and (kb|g.3379.peg.287) and (kb|g.3379.peg.1440) and (kb|g.3379.peg.735) and (kb|g.3379.peg.736) and (kb|g.3379.peg.1408) and (kb|g.3379.peg.1311) and (kb|g.3379.peg.345) and (kb|g.3379.peg.375) and ((kb|g.3379.peg.1203) or (kb|g.3379.peg.1442)) and ((kb|g.3379.peg.419) or (kb|g.3379.peg.815)) and (kb|g.3379.peg.613) and (kb|g.3379.peg.547) and (kb|g.3379.peg.961) and (kb|g.3379.peg.550) and (kb|g.3379.peg.450) and (kb|g.3379.peg.97) and (kb|g.3379.peg.1335) and (kb|g.3379.peg.1581) and (kb|g.3379.peg.399) and (kb|g.3379.peg.797) and (kb|g.3379.peg.622) and (kb|g.3379.peg.257) and (kb|g.3379.peg.95) and (kb|g.3379.peg.1334) and (kb|g.3379.peg.307) and (kb|g.3379.peg.374) and (kb|g.3379.peg.476) and (kb|g.3379.peg.619) and (kb|g.3379.peg.1574) and (kb|g.3379.peg.1490) and (kb|g.3379.peg.846) and (kb|g.3379.peg.178) and (kb|g.3379.peg.439) and (kb|g.3379.peg.1393) and (kb|g.3379.peg.866) and (kb|g.3379.peg.1325) and (kb|g.3379.peg.1093) and ((kb|g.3379.peg.877) or (kb|g.3379.peg.758)) and ((kb|g.3379.peg.320) or (kb|g.3379.peg.1071)) and (kb|g.3379.peg.1510) and (kb|g.3379.peg.979) and (kb|g.3379.peg.629) and (kb|g.3379.peg.271) and (kb|g.3379.peg.586) and (kb|g.3379.peg.508) and (kb|g.3379.peg.975) and (kb|g.3379.peg.1302) and (kb|g.3379.peg.1244) and (kb|g.3379.peg.27) and (kb|g.3379.peg.216) and unknown gene and (kb|g.3379.peg.59) and (kb|g.3379.peg.452) and (kb|g.3379.peg.841) and (kb|g.3379.peg.135) and (kb|g.3379.peg.71) and (kb|g.3379.peg.722) and (kb|g.3379.peg.1520) | -
diacylglycerol kinase (n-C16:1) | ATP + 1,2-Diacyl-sn-glycerol dihexadec-9-enoyl <=> ADP + 1,2-dihexadec-9-enoyl-sn-glycerol 3-phosphate | cytosol_0 | 2.7.1.107 | kb|g.3379.peg.1192 | -
CDP-diacylglycerol synthetase (n-C16:1) | CTP + 1,2-dihexadec-9-enoyl-sn-glycerol 3-phosphate <=> PPi + CDP-1,2-dihexadec-9-enoylglycerol | cytosol_0 | 2.7.7.41 | kb|g.3379.peg.2 | -
DNA replication | => DNA replication | cytosol_0 | - | (kb|g.3379.peg.458) and (kb|g.3379.peg.430) and (kb|g.3379.peg.1290) and (kb|g.3379.peg.134) and (kb|g.3379.peg.627) and (kb|g.3379.peg.453) and ((kb|g.3379.peg.639) or (kb|g.3379.peg.829)) and (kb|g.3379.peg.358) and (kb|g.3379.peg.212) and (kb|g.3379.peg.7) and unknown gene and (kb|g.3379.peg.1149) and (kb|g.3379.peg.438) and unknown gene and (kb|g.3379.peg.1111) and (kb|g.3379.peg.573) and (kb|g.3379.peg.1240) and ((kb|g.3379.peg.1048) or (kb|g.3379.peg.531)) and (kb|g.3379.peg.724) and (kb|g.3379.peg.1478) and (kb|g.3379.peg.944) and (kb|g.3379.peg.1584) and unknown gene | -
Lysophospholipase L2 (2-acylglycerophosphoglycerol, n-C14:1) | H2O + 2-Acyl-sn-glycero-3-phosphoglycerol tetradec-7-enoyl => H+ + Glycerophosphoglycerol + tetradecenoate | cytosol_0 | 3.1.1.5 | kb|g.3379.peg.81 | -
6-methyl-heptanoyl-ACP:malonyl-[acyl-carrier-protein] C-acyltransferase (decarboxylating) | H+ + Malonyl-acyl-carrierprotein- + 6-methyl-heptanoyl-ACP => CO2 + ACP + 8-methyl-3-oxo-nonanoyl-ACP | cytosol_0 | 2.3.1.0 | (kb|g.3379.peg.775) and (kb|g.3379.peg.176) | -
8-methyl-3-oxo-nonanoyl-ACP:NADP+ oxidoreductase | NADPH + H+ + 8-methyl-3-oxo-nonanoyl-ACP <=> NADP + 8-methyl-3-hydroxy-nonanoyl-ACP | cytosol_0 | 1.1.1.0 | (kb|g.3379.peg.233) or (kb|g.3379.peg.848) or (kb|g.3379.peg.436) or (kb|g.3379.peg.1390) | -
8-methyl-3-hydroxy-nonanoyl-ACP hydro-lyase | 8-methyl-3-hydroxy-nonanoyl-ACP <=> H2O + 8-methyl-trans-non-2-enoyl-ACP | cytosol_0 | 4.2.1.0 | kb|g.3379.peg.29 | -
Lysophospholipase L1 (2-acylglycerophosphoethanolamine, n-C18:0) (periplasm) | H2O + H+ + L-2-Lysophosphatidylethanolamine => Glycerophosphoethanolamine + ocdca | cytosol_0 | 3.1.1.5 | kb|g.3379.peg.81 | -
phosphatidylglycerol phosphate phosphatase (n-C16:1) | H2O + Phosphatidylglycerophosphate dihexadec-9-enoyl => Phosphate + H+ + Phosphatidylglycerol dihexadec-9-enoyl | cytosol_0 | 3.1.3.27 | kb|g.3379.peg.1534 | -
8-methyl-nonanoyl-ACP:malonyl-[acyl-carrier-protein] C-acyltransferase (decarboxylating) | H+ + Malonyl-acyl-carrierprotein- + 8-methyl-nonanoyl-ACP => CO2 + ACP + 10-methyl-3-oxo-undecanoyl-ACP | cytosol_0 | 2.3.1.0 | (kb|g.3379.peg.775) and (kb|g.3379.peg.176) | -
10-methyl-3-oxo-undecanoyl-ACP:NADP+ oxidoreductase | NADPH + H+ + 10-methyl-3-oxo-undecanoyl-ACP <=> NADP + 10-methyl-3-hydroxy-undecanoyl-ACP | cytosol_0 | 1.1.1.0 | (kb|g.3379.peg.233) or (kb|g.3379.peg.848) or (kb|g.3379.peg.436) or (kb|g.3379.peg.1390) | -
10-methyl-3-hydroxy-undecanoyl-ACP hydro-lyase | 10-methyl-3-hydroxy-undecanoyl-ACP <=> H2O + 10-methyl-trans-undec-2-enoyl-ACP | cytosol_0 | 4.2.1.0 | kb|g.3379.peg.29 | -
anteisopentadecanoyl-Phosphatidylglycerophosphate phosphohydrolase | H2O + Dianteisopentadecanoylphosphatidylglycerophosphate => Phosphate + H+ + Dianteisopentadecanoylphosphatidylglycerol | cytosol_0 | 3.1.3.27 | kb|g.3379.peg.1534 | -
PPTT | Isopentenyldiphosphate + pendp => PPi + all-trans-Hexaprenyl diphosphate | cytosol_0 | 2.5.1.-, 2.5.1.33 | kb|g.3379.peg.262 | -
trans-hexaprenyltranstransferase | Isopentenyldiphosphate + all-trans-Hexaprenyl diphosphate => PPi + all-trans-Heptaprenyl diphosphate | cytosol_0 | 2.5.1.-, 2.5.1.30 | unknown gene and (kb|g.3379.peg.262) | -
rxn12008 | Isopentenyldiphosphate + all-trans-Heptaprenyl diphosphate => PPi + Farnesylfarnesylgeraniol | cytosol_0 | 2.5.1.- | unknown gene | -
isopentadecanoyl-Diacylglycerol kinase | ATP + 1,2-Diisopentadecanoyl-sn-glycerol <=> ADP + 1,2-diisopentadecanoyl-sn-glycerol 3-phosphate | cytosol_0 | 2.7.1.107 | kb|g.3379.peg.1192 | -
isopentadecanoyl-phosphatidate cytidylyltransferase | CTP + 1,2-diisopentadecanoyl-sn-glycerol 3-phosphate <=> PPi + CDP-1,2-diisopentadecanoylglycerol | cytosol_0 | 2.7.7.41 | kb|g.3379.peg.2 | -
isohexadecanoyl-lipoteichoic acid synthesis (n=24), linked, N-acetylglucosamine substituted | 24 UDP-N-acetylglucosamine + Isohexadecanoyllipoteichoic acid (n=24), linked, unsubstituted <=> 24 UDP + Isohexadecanoyllipoteichoic acid (n=24), linked, N-acetyl-D-glucosamine | cytosol_0 | 2.7.8.- | kb|g.3379.peg.1226 | -
diacylglycerol kinase (n-C18:1) | ATP + 1,2-Diacyl-sn-glycerol dioctadec-11-enoyl <=> ADP + 1,2-dioctadec-11-enoyl-sn-glycerol 3-phosphate | cytosol_0 | 2.7.1.107 | kb|g.3379.peg.1192 | -
CDP-diacylglycerol synthetase (n-C18:1) | CTP + 1,2-dioctadec-11-enoyl-sn-glycerol 3-phosphate <=> PPi + CDP-1,2-dioctadec-11-enoylglycerol | cytosol_0 | 2.7.7.41 | kb|g.3379.peg.2 | -
isotetradecanoyl-Phosphatidylglycerophosphate phosphohydrolase | H2O + Diisotetradecanoylphosphatidylglycerophosphate => Phosphate + H+ + Diisotetradecanoylphosphatidylglycerol | cytosol_0 | 3.1.3.27 | kb|g.3379.peg.1534 | -
diacylglycerol kinase (n-C14:0) | ATP + 1,2-Diacyl-sn-glycerol ditetradecanoyl <=> ADP + 1,2-ditetradecanoyl-sn-glycerol 3-phosphate | cytosol_0 | 2.7.1.107 | kb|g.3379.peg.1192 | -
CDP-diacylglycerol synthetase (n-C14:0) | CTP + 1,2-ditetradecanoyl-sn-glycerol 3-phosphate <=> PPi + CDP-1,2-ditetradecanoylglycerol | cytosol_0 | 2.7.7.41 | kb|g.3379.peg.2 | -
RNA transcription | => RNA transcription | cytosol_0 | - | (kb|g.3379.peg.286) and (kb|g.3379.peg.1421) and (kb|g.3379.peg.596) and (kb|g.3379.peg.1517) and (kb|g.3379.peg.601) and unknown gene and (kb|g.3379.peg.1155) and (kb|g.3379.peg.1009) and (kb|g.3379.peg.603) and (kb|g.3379.peg.590) and (kb|g.3379.peg.58) and (kb|g.3379.peg.952) and (kb|g.3379.peg.499) | -
L-Lactate dehydrogenase (ubiquinone) | L-Lactate + Ubiquinone-8 => Pyruvate + Ubiquinol-8 | cytosol_0 | 1.1.2.3 | (kb|g.3379.peg.1140) or (kb|g.3379.peg.1145) | -
4-methyl-pentanoyl-ACP:malonyl-[acyl-carrier-protein] C-acyltransferase (decarboxylating) | H+ + Malonyl-acyl-carrierprotein- + 4-methyl-pentanoyl-ACP => CO2 + ACP + 6-methyl-3-oxo-heptanoyl-ACP | cytosol_0 | 2.3.1.0 | (kb|g.3379.peg.775) and (kb|g.3379.peg.176) | -
6-methyl-3-oxo-heptanoyl-ACP:NADP+ oxidoreductase | NADPH + H+ + 6-methyl-3-oxo-heptanoyl-ACP <=> NADP + 6-methyl-3-hydroxy-heptanoyl-ACP | cytosol_0 | 1.1.1.0 | (kb|g.3379.peg.233) or (kb|g.3379.peg.848) or (kb|g.3379.peg.436) or (kb|g.3379.peg.1390) | -
6-methyl-3-hydroxy-heptanoyl-ACP hydro-lyase | 6-methyl-3-hydroxy-heptanoyl-ACP <=> H2O + 6-methyl-trans-hept-2-enoyl-ACP | cytosol_0 | 4.2.1.0 | kb|g.3379.peg.29 | -
diacylglycerol kinase (n-C14:1) | ATP + 1,2-Diacyl-sn-glycerol ditetradec-7-enoyl <=> ADP + 1,2-ditetradec-7-enoyl-sn-glycerol 3-phosphate | cytosol_0 | 2.7.1.107 | kb|g.3379.peg.1192 | -
CDP-diacylglycerol synthetase (n-C14:1) | CTP + 1,2-ditetradec-7-enoyl-sn-glycerol 3-phosphate <=> PPi + CDP-1,2-ditetradec-7-enoylglycerol | cytosol_0 | 2.7.7.41 | kb|g.3379.peg.2 | -
MECDPDH | NADH + H+ + 2-C-methyl-D-erythritol2-4-cyclodiphosphate => H2O + NAD + 1-Hydroxy-2-methyl-2-butenyl 4-diphosphate | cytosol_0 | - | kb|g.3379.peg.819 | -
guanylate kinase (GMP:dATP) | dATP + GMP <=> GDP + dADP | cytosol_0 | - | (kb|g.3379.peg.1357) or (kb|g.3379.peg.1467) | -
phosphatidylglycerol phosphate phosphatase (n-C14:0) | H2O + Phosphatidylglycerophosphate didodecanoyl => Phosphate + H+ + Phosphatidylglycerol didodecanoyl | cytosol_0 | 3.1.3.27 | kb|g.3379.peg.1534 | -
palmitoyl-lipoteichoic acid synthesis (n=24), linked, N-acetylglucosamine substituted | 24 UDP-N-acetylglucosamine + Palmitoyllipoteichoic acid (n=24), linked, unsubstituted <=> 24 UDP + Palmitoyllipoteichoic acid (n=24), linked, N-acetyl-D-glucosamine | cytosol_0 | 2.7.8.- | kb|g.3379.peg.1226 | -
12-methyl-tridecanoyl-ACP:malonyl-[acyl-carrier-protein] C-acyltransferase (decarboxylating) | H+ + Malonyl-acyl-carrierprotein- + 12-methyl-tridecanoyl-ACP => CO2 + ACP + 14-methyl-3-oxo-pentadecanoyl-ACP | cytosol_0 | 2.3.1.0 | (kb|g.3379.peg.775) and (kb|g.3379.peg.176) | -
14-methyl-3-oxo-pentadecanoyl-ACP:NADP+ oxidoreductase | NADPH + H+ + 14-methyl-3-oxo-pentadecanoyl-ACP <=> NADP + 14-methyl-3-hydroxy-pentadecanoyl-ACP | cytosol_0 | 1.1.1.0 | (kb|g.3379.peg.233) or (kb|g.3379.peg.848) or (kb|g.3379.peg.436) or (kb|g.3379.peg.1390) | -
14-methyl-3-hydroxy-pentadecanoyl-ACP hydro-lyase | 14-methyl-3-hydroxy-pentadecanoyl-ACP <=> H2O + 14-methyl-trans-pentadec-2-enoyl-ACP | cytosol_0 | 4.2.1.0 | kb|g.3379.peg.29 | -
adenylate kinase (Inorganic triphosphate) | AMP + H+ + Triphosphate <=> ADP + PPi | cytosol_0 | - | kb|g.3379.peg.884 | -
isotetradecanoyl-lipoteichoic acid synthesis (n=24), linked, N-acetylglucosamine substituted | 24 UDP-N-acetylglucosamine + Isotetradecanoyllipoteichoic acid (n=24), linked, unsubstituted <=> 24 UDP + Isotetradecanoyllipoteichoic acid (n=24), linked, N-acetyl-D-glucosamine | cytosol_0 | 2.7.8.- | kb|g.3379.peg.1226 | -
isopentadecanoyl-Phosphatidylglycerophosphate phosphohydrolase | H2O + Diisopentadecanoylphosphatidylglycerophosphate => Phosphate + H+ + Diisopentadecanoylphosphatidylglycerol | cytosol_0 | 3.1.3.27 | kb|g.3379.peg.1534 | -
Lysophospholipase L2 (2-acylglycerophosphotidate, n-C14:1) | H2O + 2-tetradec-7-enoyl-sn-glycerol 3-phosphate => H+ + Glycerol-3-phosphate + tetradecenoate | cytosol_0 | 3.1.1.5 | kb|g.3379.peg.81 | -
phosphatidylglycerol phosphate phosphatase (n-C14:0) | H2O + Phosphatidylglycerophosphate ditetradecanoyl => Phosphate + H+ + Phosphatidylglycerol ditetradecanoyl | cytosol_0 | 3.1.3.27 | kb|g.3379.peg.1534 | -
10-methyl-undecanoyl-ACP:malonyl-[acyl-carrier-protein] C-acyltransferase (decarboxylating) | H+ + Malonyl-acyl-carrierprotein- + 10-methyl-undecanoyl-ACP => CO2 + ACP + 12-methyl-3-oxo-tridecanoyl-ACP | cytosol_0 | 2.3.1.0 | (kb|g.3379.peg.775) and (kb|g.3379.peg.176) | -
12-methyl-3-oxo-tridecanoyl-ACP:NADP+ oxidoreductase | NADPH + H+ + 12-methyl-3-oxo-tridecanoyl-ACP <=> NADP + 12-methyl-3-hydroxy-tridecanoyl-ACP | cytosol_0 | 1.1.1.0 | (kb|g.3379.peg.233) or (kb|g.3379.peg.848) or (kb|g.3379.peg.436) or (kb|g.3379.peg.1390) | -
12-methyl-3-hydroxy-tridecanoyl-ACP hydro-lyase | 12-methyl-3-hydroxy-tridecanoyl-ACP <=> H2O + 12-methyl-trans-tridec-2-enoyl-ACP | cytosol_0 | 4.2.1.0 | kb|g.3379.peg.29 | -
aminopeptidase | H2O + gly-pro-L => Glycine + H+ + L-Proline | cytosol_0 | - | (kb|g.3379.peg.1471) or (kb|g.3379.peg.1498) or (kb|g.3379.peg.858) or (kb|g.3379.peg.240) | -
aminopeptidase | H2O + Ala-Leu => L-Alanine + L-Leucine | cytosol_0 | 3.4.13.18 | (kb|g.3379.peg.1471) or (kb|g.3379.peg.1498) or (kb|g.3379.peg.858) or (kb|g.3379.peg.240) | -
isohexadecanoyl-Diacylglycerol kinase | ATP + 1,2-Diisohexadecanoyl-sn-glycerol <=> ADP + 1,2-diisohexadecanoyl-sn-glycerol 3-phosphate | cytosol_0 | 2.7.1.107 | kb|g.3379.peg.1192 | -
isohexadecanoyl-phosphatidate cytidylyltransferase | CTP + 1,2-diisohexadecanoyl-sn-glycerol 3-phosphate <=> PPi + CDP-1,2-diisohexadecanoylglycerol | cytosol_0 | 2.7.7.41 | kb|g.3379.peg.2 | -
anteisopentadecanoyl-lipoteichoic acid synthesis (n=24), linked, N-acetylglucosamine substituted | 24 UDP-N-acetylglucosamine + Anteisopentadecanoyllipoteichoic acid (n=24), linked, unsubstituted <=> 24 UDP + Anteisopentadecanoyllipoteichoic acid (n=24), linked, N-acetyl-D-glucosamine | cytosol_0 | 2.7.8.- | kb|g.3379.peg.1226 | -
anteisopentadecanoyl-Diacylglycerol kinase | ATP + 1,2-Dianteisopentadecanoyl-sn-glycerol <=> ADP + 1,2-dianteisopentadecanoyl-sn-glycerol 3-phosphate | cytosol_0 | 2.7.1.107 | kb|g.3379.peg.1192 | -
anteisopentadecanoyl-phosphatidate cytidylyltransferase | CTP + 1,2-dianteisopentadecanoyl-sn-glycerol 3-phosphate <=> PPi + CDP-1,2-dianteisopentadecanoylglycerol | cytosol_0 | 2.7.7.41 | kb|g.3379.peg.2 | -
isohexadecanoyl-Phosphatidylglycerophosphate phosphohydrolase | H2O + Diisohexadecanoylphosphatidylglycerophosphate => Phosphate + H+ + Diisohexadecanoylphosphatidylglycerol | cytosol_0 | 3.1.3.27 | kb|g.3379.peg.1534 | -
isopentadecanoyl-lipoteichoic acid synthesis (n=24), linked, N-acetylglucosamine substituted | 24 UDP-N-acetylglucosamine + Isopentadecanoyllipoteichoic acid (n=24), linked, unsubstituted <=> 24 UDP + Isopentadecanoyllipoteichoic acid (n=24), linked, N-acetyl-D-glucosamine | cytosol_0 | 2.7.8.- | kb|g.3379.peg.1226 | -
(S)-2-methylbutanoyl-CoA:oxygen 2,3-oxidoreductase | O2 + 2 2-Methylbutyryl-CoA => 2 H2O + 2 Tiglyl-CoA | cytosol_0 | 1.3.99.2 | (kb|g.3379.peg.1084) or (kb|g.3379.peg.394) | -
rxn04132 | H2O + 5-Hydroxyisourate => CO2 + (R)-Allantoin | cytosol_0 | - | unknown gene | -
rxn04133 | H2O + 5-Hydroxyisourate => CO2 + Allantoin | cytosol_0 | - | unknown gene | -
2-octaprenylphenol hydroxylase | O2 + 2 2-Octaprenylphenol => 2 2-Octaprenyl-6-hydroxyphenol | cytosol_0 | - | unknown gene | -
2-octaprenyl-6-methoxyphenol hydroxylase | O2 + 2-Octaprenyl-6-methoxyphenol => H2O + 2-Octaprenyl-6-methoxy-1,4-benzoquinone | cytosol_0 | - | unknown gene | -
stearoyl-UDP-glucosyltransferase (monoglucosyl) | UDP-glucose + 1,2-Diacyl-sn-glycerol dioctadecanoyl => UDP + Monoglucosyl-1,2 distearoylglycerol | cytosol_0 | - | unknown gene | -
stearoyl-UDP-glucosyltransferase (diglucosyl) | UDP-glucose + Monoglucosyl-1,2 distearoylglycerol => UDP + Diglucosyl-1,2 distearoylglycerol | cytosol_0 | - | unknown gene | -
stearoyl-lipoteichoic acid synthesis (n=24), linked, unsubstituted | 24 CDPglycerol + Diglucosyl-1,2 distearoylglycerol => 24 CMP + Stearoyllipoteichoic acid (n=24), linked, unsubstituted | cytosol_0 | 2.7.8.12 | unknown gene | -
stearoyl-lipoteichoic acid synthesis (n=24), linked, N-acetylglucosamine substituted | 24 UDP-N-acetylglucosamine + Stearoyllipoteichoic acid (n=24), linked, unsubstituted <=> 24 UDP + Stearoyllipoteichoic acid (n=24), linked, N-acetyl-D-glucosamine | cytosol_0 | 2.7.8.- | kb|g.3379.peg.1226 | -
stearoyl-lipoteichoic acid synthesis (n=24), linked, glucose substituted | 24 UDP-glucose + Stearoyllipoteichoic acid (n=24), linked, unsubstituted => 24 UDP + Stearoyllipoteichoic acid (n=24), linked, glucose substituted | cytosol_0 | 2.4.1.52 | unknown gene | -
stearoyl-lipoteichoic acid synthesis (n=24), unlinked, D-alanine substituted | 24 ATP + 24 D-Alanine + Stearoyllipoteichoic acid (n=24), linked, unsubstituted => 24 PPi + 24 AMP + Stearoyllipoteichoic acid (n=24), linked, D-alanine substituted | cytosol_0 | - | unknown gene | -
CDP-glycerol:poly(glycerophosphate) glycerophosphotransferase | 45 CDPglycerol + N-Acetyl-beta-D-mannosaminyl-1,4-N-acetyl-D- glucosaminyldiphosphoundecaprenol => 45 CMP + Prenol-45n teichoic acid | cytosol_0 | 2.7.8.12 | unknown gene | -
Poly(glycerol-phosphate) alpha-glucosyltransferase | 45 UDP-glucose + Prenol-45n teichoic acid => 45 UDP + Prenol-45n teichoic acid-glucose substituted | cytosol_0 | 2.4.1.52 | unknown gene | -
D-alanine-poly(phosphoribitol) ligase | 45 ATP + 45 D-Alanine + Prenol-45n teichoic acid => 45 PPi + 45 AMP + Prenol-45n teichoic acid-alanine substituted | cytosol_0 | 6.1.1.13 | unknown gene | -
cob(II)yrinic acid a,c-diamide reductase | NAD + H+ + 2 Cob(I)yrinate diamide => NADH + 2 Cob(II)yrinate diamide | cytosol_0 | - | unknown gene | -
anteisoheptadecanoyl-UDP-glucosyltransferase (monoglucosyl) | UDP-glucose + 1,2-Dianteisoheptadecanoyl-sn-glycerol => UDP + Monoglucosyl-1,2 dianteisoheptadecanoylglycerol | cytosol_0 | - | unknown gene | -
anteisoheptadecanoyl-UDP-glucosyltransferase (diglucosyl) | UDP-glucose + Monoglucosyl-1,2 dianteisoheptadecanoylglycerol => UDP + Diglucosyl-1,2 dianteisoheptadecanoylglycerol | cytosol_0 | - | unknown gene | -
anteisoheptadecanoyl-lipoteichoic acid synthesis (n=24), linked, unsubstituted | 24 CDPglycerol + Diglucosyl-1,2 dianteisoheptadecanoylglycerol => 24 CMP + Anteisoheptadecanoyllipoteichoic acid (n=24), linked, unsubstituted | cytosol_0 | 2.7.8.12 | unknown gene | -
anteisoheptadecanoyl-lipoteichoic acid synthesis (n=24), linked, N-acetylglucosamine substituted | 24 UDP-N-acetylglucosamine + Anteisoheptadecanoyllipoteichoic acid (n=24), linked, unsubstituted <=> 24 UDP + Anteisoheptadecanoyllipoteichoic acid (n=24), linked, N-acetyl-D-glucosamine | cytosol_0 | 2.7.8.- | kb|g.3379.peg.1226 | -
anteisoheptadecanoyl-lipoteichoic acid synthesis (n=24), linked, glucose substituted | 24 UDP-glucose + Anteisoheptadecanoyllipoteichoic acid (n=24), linked, unsubstituted => 24 UDP + Anteisoheptadecanoyllipoteichoic acid (n=24), linked, glucose substituted | cytosol_0 | 2.4.1.52 | unknown gene | -
anteisoheptadecanoyl-lipoteichoic acid synthesis (n=24), unlinked, D-alanine substituted | 24 ATP + 24 D-Alanine + Anteisoheptadecanoyllipoteichoic acid (n=24), linked, unsubstituted => 24 PPi + 24 AMP + Anteisoheptadecanoyllipoteichoic acid (n=24), linked, D-alanine substituted | cytosol_0 | - | unknown gene | -
Squalene epoxidase, endoplasmic reticular (NAD) | H2O + NAD + Squalene 2,3-oxide => NADH + O2 + H+ + Supraene | cytosol_0 | - | unknown gene | -
isoheptadecanoyl-UDP-glucosyltransferase (monoglucosyl) | UDP-glucose + 1,2-Diisoheptadecanoyl-sn-glycerol => UDP + Monoglucosyl-1,2 diisoheptadecanoylglycerol | cytosol_0 | - | unknown gene | -
isoheptadecanoyl-UDP-glucosyltransferase (diglucosyl) | UDP-glucose + Monoglucosyl-1,2 diisoheptadecanoylglycerol => UDP + Diglucosyl-1,2 diisoheptadecanoylglycerol | cytosol_0 | - | unknown gene | -
isoheptadecanoyl-lipoteichoic acid synthesis (n=24), linked, unsubstituted | 24 CDPglycerol + Diglucosyl-1,2 diisoheptadecanoylglycerol => 24 CMP + Isoheptadecanoyllipoteichoic acid (n=24), linked, unsubstituted | cytosol_0 | 2.7.8.12 | unknown gene | -
isoheptadecanoyl-lipoteichoic acid synthesis (n=24), linked, N-acetylglucosamine substituted | 24 UDP-N-acetylglucosamine + Isoheptadecanoyllipoteichoic acid (n=24), linked, unsubstituted <=> 24 UDP + Isoheptadecanoyllipoteichoic acid (n=24), linked, N-acetyl-D-glucosamine | cytosol_0 | 2.7.8.- | kb|g.3379.peg.1226 | -
isoheptadecanoyl-lipoteichoic acid synthesis (n=24), unlinked, D-alanine substituted | 24 ATP + 24 D-Alanine + Isoheptadecanoyllipoteichoic acid (n=24), linked, unsubstituted => 24 PPi + 24 AMP + Isoheptadecanoyllipoteichoic acid (n=24), linked, D-alanine substituted | cytosol_0 | - | unknown gene | -
isoheptadecanoyl-lipoteichoic acid synthesis (n=24), linked, glucose substituted | 24 UDP-glucose + Isoheptadecanoyllipoteichoic acid (n=24), linked, unsubstituted => 24 UDP + Isoheptadecanoyllipoteichoic acid (n=24), linked, glucose substituted | cytosol_0 | 2.4.1.52 | unknown gene | -
TECA4S | H2O + 30 UDP-glucose + 30 UDP-N-acetyl-D-galactosamine => 30 UDP + 30 UMP + tcam | cytosol_0 | - | unknown gene | -
Biotin synthase | S-Adenosyl-L-methionine + S + Dethiobiotin => L-Methionine + H+ + BIOT + 5'-Deoxyadenosine | cytosol_0 | 2.8.1.6 | kb|g.3379.peg.831 | -
L-Lactate dehydrogenase (menaquinone) | L-Lactate + Menaquinone 8 => Pyruvate + Menaquinol 8 | cytosol_0 | 1.1.2.3 | (kb|g.3379.peg.1140) or (kb|g.3379.peg.1145) | -
dihydroorotic acid (menaquinone-8) | S-Dihydroorotate + Menaquinone 8 => Orotate + Menaquinol 8 | cytosol_0 | 1.3.3.1 | (kb|g.3379.peg.1414) and (kb|g.3379.peg.1331) | -
DHNAOT7 | NADH + CO2 + PPi + 2dmmq7 => NAD + 1-4-Dihydroxy-2-naphthoate + all-trans-Heptaprenyl diphosphate | cytosol_0 | - | unknown gene | -
O-Succinylbenzoyl-CoA 1,4-dihydroxy-2-naphthoate-lyase | CoA + 1-4-Dihydroxy-2-naphthoate => Succinylbenzoyl-CoA | cytosol_0 | 4.1.3.36 | unknown gene | -
S-adenosylmethione:2-demthylmenaquinone methyltransferase (menaquinone 7) | S-Adenosyl-homocysteine + H+ + Menaquinone 7 => S-Adenosyl-L-methionine + 2dmmq7 | cytosol_0 | - | unknown gene | -
S-adenosylmethione:2-demethylmenaquinone methyltransferase | S-Adenosyl-L-methionine + 2-Demethylmenaquinone 8 => S-Adenosyl-homocysteine + H+ + Menaquinone 8 | cytosol_0 | - | unknown gene | -
precorrin-5 C1-methyltransferase | S-Adenosyl-homocysteine + 2 H+ + Acetaldehyde + Cobalt-precorrin 6 => H2O + S-Adenosyl-L-methionine + Cobalt-precorrin 5 | cytosol_0 | 2.1.1.- | unknown gene | -
S-adenosyl-L-methionine:cobalt-factor-II C20-methyltransferase | S-Adenosyl-homocysteine + H+ + Cobalt-precorrin 3 => S-Adenosyl-L-methionine + Cobalt-precorrin 2 | cytosol_0 | 2.1.1.151 | unknown gene | -
sirohydrochlorin cobaltochelatase | Cobalt-precorrin 2 => Co2+ + Precorrin 2 | cytosol_0 | 4.99.1.3 | unknown gene | -
precorrin-6Y C5,15-methyltransferase (decarboxylating) | CO2 + 2 S-Adenosyl-homocysteine + H+ + Cobalt-precorrin 8 => 2 S-Adenosyl-L-methionine + Cobalt-precorrin 6B | cytosol_0 | 2.1.1.132 | unknown gene | -